blankName (saracardoso/Metabolic_Models): Cysteine and methionine metabolism
Organism: Homo sapiens
40 reactions and 39 genes.

1. MAR03877, EC 3.3.1.1
   H2O + SAH => adenosine + homocysteine  (cytosol)
   Genes: AHCY or AHCYL2 or AHCYL1
   Evidence: PMID 8093102

2. MAR03879, EC 4.2.1.22
   homocysteine + serine => H2O + L-cystathionine  (cytosol)
   Genes: CBS
   Evidence: PMID 681363

3. MAR03881, EC 4.4.1.1
   H2O + L-cystathionine => 2-oxobutyrate + cysteine + H+ + NH3  (cytosol)
   Genes: CTH
   Evidence: PMID 10212249, 629532 Closed in the default model.

4. MAR03912, EC 2.6.1.1, 2.6.1.3
   AKG + cysteine <=> glutamate + mercaptopyruvate  (cytosol)
   Genes: GOT1 or GOT2
   Evidence: PMID 7426616, 7719646

5. MAR05391, EC 2.6.1.5
   4-methylthio-2-oxobutanoic acid + glutamate => AKG + methionine  (cytosol)
   Genes: TAT

6. MAR08066, EC 2.6.1.1, 2.6.1.3
   3-sulfopyruvate + glutamate <=> AKG + L-cysteate  (cytosol)
   Genes: GOT1 or GOT2

7. MAR03875, EC 2.5.1.6
   ATP + H2O + methionine => Pi + PPi + SAM  (cytosol)
   Genes: MAT2B or MAT1A or MAT2A
   Evidence: PMID 7213623

8. MAR05390, EC 1.4.3.2
   H2O + methionine + O2 => 4-methylthio-2-oxobutanoic acid + H+ + H2O2 + NH3  (cytosol)
   Genes: IL4I1 Closed in the default model.

9. Methionine Transaminase, EC 3.1.1.3
   methionine + pyruvate => alanine + 4-Methyl-Thio-Oxo-Butyrate  (cytosol)
   Evidence: PMID 1770796, 3689352, 7848263, 619045 Closed in the default model.

10. Methionine Decarboxylase, EC 3.1.1.3
   H+ + 4-Methyl-Thio-Oxo-Butyrate => CO2 + 3-Methyl-Thio-Propionate  (cytosol)
   Evidence: PMID 100496, 619045 Closed in the default model.

11. MAR03928, EC 2.8.1.2
   H+ + mercaptopyruvate + sulfite => H2S2O3 + pyruvate  (cytosol)
   Genes: MPST or TST
   Evidence: PMID 1953758, 851908 Closed in the default model.

12. L-Cysteine L-Homocysteine-Lyase (Deaminating), EC 4.4.1.1
   cysteine + H2O <=> H+ + H2S + NH4+ + pyruvate  (cytosol)
   Genes: CTH
   Evidence: PMID 10212249, 629532

13. MAR04323, EC 4.2.1.22
   H+ + H2S + serine => cysteine + H2O  (cytosol)
   Genes: CBS
   Evidence: PMID 681363 Closed in the default model.

14. MAR03995, EC 1.8.1.9
   cystine + H+ + NADPH <=> 2 cysteine + NADP+  (cytosol)
   Genes: ATG9B or TXNRD2 or TXNRD3 or TXNRD1
   Evidence: PMID 18042542

15. MAR04302, EC 4.4.1.1, 4.4.1.8
   cysteine + H2O => 2 H+ + H2S + NH3 + pyruvate  (cytosol)
   Genes: CTH
   Evidence: PMID 10212249, 629532 Closed in the default model.

16. MAR08685
   3-mercaptolactate + cysteine + NAD+ => 3-mercaptolactate-cysteine-disulfide + H+ + NADH  (cytosol) Closed in the default model.

17. Formation of Sulfocysteine
   cysteine + H+ + sulfite => S-Sulfo-L-Cysteine  (cytosol)
   Evidence: PMID 2621485 Closed in the default model.

18. MAR06515, EC 2.8.1.2
   mercaptopyruvate + sulfite => pyruvate + thiosulfate  (cytosol)
   Genes: MPST or TST

19. MAR06518, EC 2.8.1.2
   hydrogen-cyanide + mercaptopyruvate => H+ + pyruvate + thiocyanate  (cytosol)
   Genes: MPST or TST

20. MAR03917, EC 2.1.1.13
   5-methyl-THF + homocysteine => H+ + methionine + THF  (cytosol)
   Genes: MTR
   Evidence: PMID 7961628, 9013615 Closed in the default model.

21. MAR03920, EC 3.1.1.2
   H2O + homocysteine-thiolactone <=> H+ + homocysteine  (cytosol)
   Genes: PON1 or PON3 or PON2
   Evidence: PMID 12234471, 11226414

22. Formation of Homocystine
   2 GSH + L-Homocystine <=> GSSG + 2 homocysteine  (cytosol)
   Evidence: PMID 6808450, 24302617

23. MAR03919, EC 3.5.1.14
   H2O + N-acetylmethionine => acetate + methionine  (cytosol)
   Genes: ABHD14A-ACY1 or ACY1
   Evidence: PMID 9518469 Closed in the default model.

24. MAR03996, EC 1.8.1.6
   cystine + H+ + NADH => 2 cysteine + NAD+  (cytosol) Closed in the default model.

25. MAR05381
   PAPS + thioredoxin => 2 H+ + oxidized thioredoxin + PAP + sulfite  (cytosol)
   Genes: SULT1A3 Closed in the default model.

26. MAR05385, EC 5.3.1.23
   methylthioribose-1p => S-methyl-5-thio-D-ribulose-1-phosphate  (cytosol)
   Genes: MRI1

27. MAR05386, EC 4.2.1.109
   S-methyl-5-thio-D-ribulose-1-phosphate => 2,3-diketo-5-methylthiopentyl-1-phosphate + H2O  (cytosol)
   Genes: APIP

28. Acireductone Synthase, EC 3.1.3.77
   2,3-diketo-5-methylthiopentyl-1-phosphate + H2O => 1,2-dihydroxy-5-(methylthio)pent-1-en-3-one + Pi  (cytosol)
   Genes: ENOPH1
   Evidence: PMID 21749716

29. Acireductone Dixoygenase 1, EC 1.13.11.54
   1,2-dihydroxy-5-(methylthio)pent-1-en-3-one + O2 => 4-methylthio-2-oxobutanoic acid + formate + 2 H+  (cytosol)
   Genes: ADI1
   Evidence: PMID 21749716

30. MAR05418, EC 2.3.1.1
   CoA + H+ + N-acetylmethionine => acetyl-CoA + methionine  (mitochondria)
   Genes: NAGS
   Evidence: PMID 12594532, 12459178 Closed in the default model.

31. MAR05419, EC 2.3.1.1
   CoA + H+ + N-acetyl-L-cysteine <=> acetyl-CoA + cysteine  (mitochondria)
   Genes: NAGS
   Evidence: PMID 8898873, 7126172

32. MAR06519, EC 1.1.1.27
   3-mercaptolactate + NAD+ => H+ + mercaptopyruvate + NADH  (cytosol)
   Genes: LDHB or UEVLD or LDHC or LDHAL6A or LDHAL6B Closed in the default model.

33. MAR06520, EC 2.8.1.1
   hydrogen-cyanide + thiosulfate => H+ + sulfite + thiocyanate  (mitochondria)
   Genes: MPST or TST
   Evidence: PMID 1953758, 9070219 Closed in the default model.

34. MAR04189, EC 1.8.3.1
   H2O + O2 + sulfite => H2O2 + sulfate  (mitochondria)
   Genes: SUOX
   Evidence: PMID 12763039, 16475804, 17459792

35. MAR08062
   dehydroalanine + NADPH + PAPS => L-cysteate + NADP+ + PAP  (cytosol)
   Genes: SULT1A3 Closed in the default model.

36. MAR08068, EC 1.1.1.37
   (S)-3-sulfolactate + NAD+ <=> 3-sulfopyruvate + H+ + NADH  (cytosol)
   Genes: MDH1 or MDH1B

37. MAR08069, EC 1.1.1.37
   (S)-3-sulfolactate + NAD+ <=> 3-sulfopyruvate + H+ + NADH  (mitochondria)
   Genes: MDH2

38. MAR08067, EC 2.6.1.1, 2.6.1.3
   3-sulfopyruvate + glutamate <=> AKG + L-cysteate  (mitochondria)
   Genes: GOT2

39. MAR08682
   cystine + 2 GSH => 2 cysteine + GSSG  (cytosol) Closed in the default model.

40. Hypotaurine Oxidase, Extracellular
   O2 + 2 hypotaurine => 2 taurine  (extracellular) Closed in the default model.